Pathway: Sphingolipid metabolism - Escherichia coli O157:H7 EC4115 (EHEC)
KEGG pathway ecf00600
Organism: Escherichia coli O157:H7 EC4115 (EHEC) (Prokaryotes > Bacteria > Enterobacteria > Escherichia)
Projected from a reference pathway through KEGG orthologs, so not all of it need apply to this organism.
Class: Metabolism > Lipid metabolism

## Reactions
- Digalactosylceramide => Galactosylceramide. Digalactosylceramide + H2O <=> Galactosylceramide + D-Galactose (R04019, EC 3.2.1.22). Catalysed by alpha-galactosidase: melA (ECH74115_5633).
- Sulfatide => Galactosylceramide. Sulfatide + H2O <=> Galactosylceramide + Sulfate (R04856, EC 3.1.6.1). Catalysed by arylsulfatase: aslA (ECH74115_5237).
- Lactosylceramide => Glucosylceramide. Lactosylceramide + H2O <=> Glucosylceramide + D-Galactose (R03355, EC 3.2.1.23). Catalysed by beta-galactosidase: lacZ (ECH74115_0417).
- alpha-D-Galactosyl-(1->4)-beta-D-galactosyl-(1->4)-beta-D-glucosyl-(1<->1)-ceramide => Lactosylceramide. alpha-D-Galactosyl-(1->4)-beta-D-galactosyl-(1->4)-beta-D-glucosyl-(1<->1)-ceramide + H2O <=> D-Galactose + Lactosylceramide (R03618, EC 3.2.1.22). Catalysed by alpha-galactosidase: melA.
